Fatty acid biosynthesis in Clostridium disporicum (metagenomic species pangenome msp_1567)
Subsystem of Gut microbiome atlas model msp_1567, a genome-scale metabolic model of Clostridium disporicum (metagenomic species pangenome msp_1567). It holds 9 reactions.
The model file names no subsystems; reactions are grouped by the subsystem or pathway that their identifiers have in BiGG, VMH, KEGG or MetaCyc, so a group may be only a fragment of its pathway.

reaction | equation | compartment | EC | gene rule | PMID
Acetyl-CoA:carbon-dioxide ligase (ADP-forming) | ATP + Acetyl-CoA + H2CO3 <-> ADP + Phosphate + H+ + Malonyl-CoA | cytosol | 6.4.1.2 | - | -
(3R)-3-Hydroxypalmitoyl-[acyl-carrier-protein]:NADP+ oxidoreductase | NADPH + H+ + 3-oxohexadecanoyl-acp -> NADP + R-3-hydroxypalmitoyl-acyl-carrierprotein- | cytosol | 1.1.1.100, 2.3.1.85, 2.3.1.86 | - | -
(3R)-3-Hydroxyhexanoyl-[acyl-carrier-protein]:NADP+ oxidoreductase | NADPH + H+ + 3-Oxohexanoyl-[acp] -> NADP + D-3-Hydroxyhexanoyl-[acp] | cytosol | 1.1.1.100, 2.3.1.85, 2.3.1.86 | - | -
(3R)-3-Hydroxydecanoyl-[acyl-carrier-protein]:NADP+ oxidoreductase | NADPH + H+ + 3-oxodecanoyl-acp -> NADP + (R)-3-Hydroxydecanoyl-[acyl-carrier protein] | cytosol | 1.1.1.100, 2.3.1.85, 2.3.1.86 | - | -
(3R)-3-Hydroxybutanoyl-[acyl-carrier protein]:NADP+ oxidoreductase | NADP + (R)-3-Hydroxybutanoyl-[acyl-carrier protein] <-> NADPH + H+ + Acetoacetyl-ACP | cytosol | 1.1.1.100, 2.3.1.85, 2.3.1.86 | - | -
(3R)-3-Hydroxydodecanoyl-[acyl-carrier-protein]:NADP+ oxidoreductase | NADPH + H+ + 3-oxododecanoyl-acp -> NADP + D-3-Hydroxydodecanoyl-[acp] | cytosol | 1.1.1.100, 2.3.1.85, 2.3.1.86 | - | -
(3R)-3-Hydroxyoctanoyl-[acyl-carrier-protein]:NADP+ oxidoreductase | NADPH + H+ + 3-oxooctanoyl-acp -> NADP + (R)-3-Hydroxyoctanoyl-[acyl-carrier protein] | cytosol | 1.1.1.100, 2.3.1.85, 2.3.1.86 | - | -
(3R)-3-Hydroxytetradecanoyl-[acyl-carrier-protein]:NADP+ | NADPH + H+ + 3-oxotetradecanoyl-acp -> NADP + HMA | cytosol | 1.1.1.100, 2.3.1.85, 2.3.1.86 | - | -
3oxoacyl-acp reductase (c18:0) | NADPH + H+ + 3-Oxostearoyl-[acp] -> NADP + 3-Hydroxystearoyl-[acp] | cytosol | 1.1.1.100 | - | -